One subsystem of Gut microbiome atlas model msp_0106, a genome-scale metabolic model of Clostridiales bacterium UBA7273 / Firmicutes bacterium CAG:240 (metagenomic species pangenome msp_0106): 60 reactions.
The model file names no subsystems; reactions are grouped by the subsystem or pathway that their identifiers have in BiGG, VMH, KEGG or MetaCyc, so a group may be only a fragment of its pathway.

1. ATP phosphohydrolase (protein-secreting), EC 3.6.1.3, 3.6.1.5, 3.6.1.8, 3.6.1.15, 3.6.3.1, 3.6.3.2, 3.6.3.3, 3.6.3.4, 3.6.3.5, 3.6.3.6, 3.6.3.7, 3.6.3.8, 3.6.3.9, 3.6.3.10, 3.6.3.11, 3.6.3.12, 3.6.3.14, 3.6.3.15, 3.6.3.16, 3.6.3.17, 3.6.3.18, 3.6.3.19, 3.6.3.20, 3.6.3.21, 3.6.3.22, 3.6.3.23, 3.6.3.24, 3.6.3.25, 3.6.3.26, 3.6.3.27, 3.6.3.28, 3.6.3.29, 3.6.3.30, 3.6.3.31, 3.6.3.32, 3.6.3.33, 3.6.3.34, 3.6.3.35, 3.6.3.36, 3.6.3.37, 3.6.3.38, 3.6.3.39, 3.6.3.40, 3.6.3.41, 3.6.3.42, 3.6.3.43, 3.6.3.44, 3.6.3.46, 3.6.3.47, 3.6.3.48, 3.6.3.49, 3.6.3.50, 3.6.3.51, 3.6.3.52, 3.6.3.53, 3.6.4.1, 3.6.4.2, 3.6.4.3, 3.6.4.4, 3.6.4.5, 3.6.4.6, 3.6.4.7, 3.6.4.8, 3.6.4.9, 3.6.4.10, 3.6.4.11, 3.6.1.-
   H2O + ATP -> ADP + Phosphate + H+  (cytosol)

2. ATP pyrophosphohydrolase, EC 3.6.1.8
   H2O + ATP -> PPi + AMP  (cytosol)

3. ATP pyrophosphate-lyase (cyclizing), EC 4.6.1.1
   ATP -> PPi + cAMP  (cytosol)

4. ATP:AMP phosphotransferase, EC 2.7.4.3
   ATP + AMP <-> 2 ADP  (cytosol)

5. AMP phosphoribohydrolase, EC 3.2.2.4
   H2O + AMP <-> ribose-5-phosphate + Adenine  (cytosol)

6. AMP:pyrophosphate phosphoribosyltransferase, EC 2.4.2.7, 2.4.2.8
   PRPP + Adenine -> PPi + AMP  (cytosol)

7. Adenosine:orthophosphate ribosyltransferase, EC 2.4.2.1
   Phosphate + H+ + Adenosine <-> Adenine + Ribose 1-phosphate  (cytosol)

8. Deoxyadenosine:orthophosphate ribosyltransferase, EC 2.4.2.1, 2.4.2.4
   Phosphate + H+ + Deoxyadenosine <-> Adenine + deoxyribose-1-phosphate  (cytosol)

9. Deoxyguanosine:orthophosphate ribosyltransferase, EC 2.4.2.1, 2.4.2.4
   Phosphate + H+ + Deoxyguanosine <-> Guanine + deoxyribose-1-phosphate  (cytosol)

10. GMP:pyrophosphate phosphoribosyltransferase, EC 2.4.2.7, 2.4.2.8, 2.4.2.22
   PRPP + Guanine -> PPi + GMP  (cytosol)

11. ATP:(d)GMP phosphotransferase, EC 2.7.4.8
   ATP + GMP <-> ADP + GDP  (cytosol)

12. Guanosine 5'-monophosphate phosphohydrolase, EC 3.1.3.5, 3.1.3.5
   H2O + GMP -> Phosphate + H+ + Guanosine  (cytosol)

13. guanosine:orthophosphate ribosyltransferase, EC 2.4.2.1, 2.4.2.15
   Phosphate + H+ + Guanosine <-> Guanine + Ribose 1-phosphate  (cytosol)

14. Guanine aminohydrolase, EC 3.5.4.3
   H2O + H+ + Guanine -> NH3 + XAN  (cytosol)

15. Xanthine:NAD+ oxidoreductase, EC 1.17.1.4, 1.1.1.204
   H2O + NAD + HYXN <-> NADH + H+ + XAN  (cytosol)

16. xanthine:NAD+ oxidoreductase, EC 1.17.1.4, 1.1.1.204
   H2O + NAD + XAN -> NADH + H+ + Urate  (cytosol)

17. XMP:pyrophosphate phosphoribosyltransferase, EC 2.4.2.22, 2.4.2.8
   PRPP + XAN -> PPi + XMP  (cytosol)

18. IMP:NAD+ oxidoreductase, EC 1.1.1.205
   H2O + NAD + IMP <-> NADH + H+ + XMP  (cytosol)

19. Xanthosine-5'-phosphate:ammonia ligase (AMP-forming), EC 6.3.4.1, 6.3.5.2
   ATP + NH3 + XMP <-> PPi + AMP + H+ + GMP  (cytosol)

20. Xanthosine-5'-phosphate:L-glutamine amido-ligase (AMP-forming), EC 6.3.5.2
   H2O + ATP + L-Glutamine + XMP -> PPi + AMP + L-Glutamate + H+ + GMP  (cytosol)

21. Xanthosine 5'-phosphate phosphohydrolase, EC 3.1.3.5, 3.1.3.5
   H2O + XMP -> Phosphate + H+ + Xanthosine  (cytosol)

22. Xanthosine:orthophosphate ribosyltransferase, EC 2.4.2.1
   Phosphate + H+ + Xanthosine <-> XAN + Ribose 1-phosphate  (cytosol)

23. inosine:orthophosphate ribosyltransferase, EC 2.4.2.1, 2.4.2.15
   Phosphate + H+ + Inosine <-> HYXN + Ribose 1-phosphate  (cytosol)

24. IMP:pyrophosphate phosphoribosyltransferase, EC 2.4.2.8
   PRPP + HYXN -> PPi + IMP  (cytosol)

25. Inosine 5'-monophosphate phosphohydrolase, EC 3.1.3.5, 3.1.3.5
   H2O + IMP -> Phosphate + H+ + Inosine  (cytosol)

26. IMP:L-aspartate ligase (GDP-forming), EC 6.3.4.4
   GTP + L-Aspartate + IMP <-> Phosphate + GDP + 2 H+ + Adenylosuccinate  (cytosol)

27. N6-(1,2-Dicarboxyethyl)AMP AMP-lyase, EC 4.3.2.2
   Adenylosuccinate <-> AMP + Fumarate  (cytosol)

28. 1-(5'-Phosphoribosyl)-5-amino-4-(N-succinocarboxamide)-imidazole, EC 4.3.2.2
   SAICAR <-> Fumarate + AICAR  (cytosol)

29. Deoxyinosine:orthophosphate ribosyltransferase, EC 2.4.2.1, 2.4.2.4
   Phosphate + H+ + Deoxyinosine <-> HYXN + deoxyribose-1-phosphate  (cytosol)

30. Adenosine 5'-monophosphate phosphohydrolase, EC 3.1.3.5, 3.1.3.5
   H2O + AMP -> Phosphate + H+ + Adenosine  (cytosol)

31. P1,P4-Bis(5'-adenosyl) tetraphosphate nucleotidohydrolase, EC 3.6.1.17
   H2O + AppppA -> ATP + AMP  (cytosol)

32. Guanosine 5'-triphosphate pyrophosphohydrolase, EC 3.6.1.8, 3.6.1.19
   H2O + GTP -> PPi + GMP  (cytosol)

33. ATP:GTP 3'-pyrophosphotransferase, EC 2.7.6.5
   ATP + GTP -> AMP + Guanosine 5'-triphosphate,3'-diphosphate  (cytosol)

34. GTP pyrophosphate-lyase (cyclizing), EC 4.6.1.1, 4.6.1.2
   GTP -> PPi + cGMP  (cytosol)

35. 3'-Phosphoadenylylsulfate nucleotidohydrolase, EC 3.6.1.9, 3.6.2.2
   H2O + 3-phosphoadenylylsulfate -> Adenosine 3-5-bisphosphate + Sulfate + H+  (cytosol)

36. Inosine 5'-triphosphate pyrophosphohydrolase, EC 3.6.1.8, 3.6.1.19
   H2O + ITP -> PPi + IMP  (cytosol)

37. ADPribose ribophosphohydrolase, EC 3.6.1.13
   H2O + ADPribose -> AMP + ribose-5-phosphate  (cytosol)

38. 5-Phosphoribosylamine:pyrophosphate phosphoribosyltransferase, EC 2.4.2.14
   H2O + L-Glutamine + PRPP -> PPi + L-Glutamate + 5-Phosphoribosylamine  (cytosol)

39. 5-Phospho-D-ribosylamine:glycine ligase (ADP-forming), EC 6.3.4.13
   ATP + Glycine + 5-Phosphoribosylamine -> ADP + Phosphate + H+ + GAR  (cytosol)

40. 10-Formyltetrahydrofolate:5'-phosphoribosylglycinamide, EC 2.1.2.2
   10-Formyltetrahydrofolate + GAR -> H+ + Tetrahydrofolate + N-Formyl-GAR  (cytosol)

41. 5'-Phosphoribosylformylglycinamide:L-glutamine amido-ligase, EC 6.3.5.3
   H2O + ATP + L-Glutamine + N-Formyl-GAR -> ADP + Phosphate + L-Glutamate + H+ + 5'-Phosphoribosylformylglycinamidine  (cytosol)

42. 2-(Formamido)-N1-(5-phosphoribosyl)acetamidine cyclo-ligase, EC 6.3.3.1
   ATP + 5'-Phosphoribosylformylglycinamidine <-> ADP + Phosphate + H+ + AIR  (cytosol)

43. XTP pyrophosphohydrolase, EC 3.6.1.19
   H2O + XTP -> PPi + XMP  (cytosol)

44. 2'-Deoxyinosine-5'-triphosphate pyrophosphohydrolase, EC 3.6.1.19
   H2O + dITP -> PPi + dIMP  (cytosol)

45. 2',3'-Cyclic AMP 3'-nucleotidohydrolase, EC 3.1.4.16
   H2O + 2',3'-Cyclic AMP -> 3'-AMP  (cytosol)

46. 3'-Adenosine monophosphate phosphohydrolase, EC 3.1.3.6
   H2O + 3'-AMP -> Phosphate + H+ + Adenosine  (cytosol)

47. 1-(5'-Phosphoribosyl)-5-amino-4-imidazolecarboxamide:pyrophosphate, EC 2.4.2.7
   PRPP + 5-Amino-4-imidazolecarboxyamide -> PPi + AICAR  (cytosol)

48. 1-(5-Phosphoribosyl)-5-amino-4-carboxyimidazole:L-aspartate ligase, EC 6.3.2.6
   ATP + L-Aspartate + 5'-Phosphoribosyl-4-carboxy-5-aminoimidazole -> ADP + Phosphate + 2 H+ + SAICAR  (cytosol)

49. 2',3'-Cyclic GMP 3'-nucleotidohydrolase, EC 3.1.4.16
   H2O + 2',3'-Cyclic GMP -> Gp  (cytosol)

50. Guanosine 3'-phosphate phosphohydrolase, EC 3.1.3.6
   H2O + Gp -> Phosphate + H+ + Guanosine  (cytosol)

51. 5-carboxyamino-1-(5-phospho-D-ribosyl)imidazole carboxymutase, EC 5.4.99.18
   5'-Phosphoribosyl-4-carboxy-5-aminoimidazole -> H+ + 5-phosphoribosyl-5-carboxyaminoimidazole  (cytosol)

52. Ribonucleotide reductase: GDP, EC 1.17.4.1
   GDP + trdrd -> H2O + dGDP + trdox  (cytosol)

53. ATP:(d)GMP phosphotransferase, EC 2.7.4.12, 2.7.4.8
   ATP + dGMP <-> ADP + dGDP  (cytosol)

54. Ribonucleotide reductase: GTP, EC 1.17.4.2
   GTP + trdrd -> H2O + dGTP + trdox  (cytosol)

55. 2'-Deoxyguanosine 5'-triphosphate pyrophosphohydrolase, EC 3.6.1.19
   H2O + dGTP -> PPi + dGMP  (cytosol)

56. 2'-Deoxyguanosine 5'-monophosphate phosphohydrolase, EC 3.1.3.5, 3.1.3.5
   H2O + dGMP -> Phosphate + H+ + Deoxyguanosine  (cytosol)

57. dGTP triphosphohydrolase, EC 3.1.5.1
   H+ + Deoxyguanosine + Triphosphate -> H2O + dGTP  (cytosol)

58. (-)-Ureidoglycolate urea-lyase, EC 4.3.2.3
   Ureidoglycolate -> Glyoxalate + Urea  (cytosol)

59. (S)-Ureidoglycolate:NAD+ oxidoreductase, EC 1.1.1.154
   NADH + H+ + Oxalurate -> NAD + Ureidoglycolate  (cytosol)

60. (S)-Ureidoglycolate:NADP+ oxidoreductase, EC 1.1.1.154
   NADP + Ureidoglycolate <-> NADPH + H+ + Oxalurate  (cytosol)

Subsystem: Purine metabolism